Benzoate degradation in Escherichia coli EC1862
Subsystem of AGORA2 Escherichia coli EC1862, a genome-scale metabolic model of Escherichia coli EC1862, version 2.01. It holds 3 reactions and 2 genes.

1. 3-oxoadipyl-CoA thiolase (3OXCOAT), EC 2.3.1.174
   Coenzyme A + 3-Oxoadipyl-CoA -> Acetyl-CoA + Succinyl-CoA  (cytosol)

2. 1,2-dihydrodihydroxybenzoate dehydrogenase (BZDIOLDH), EC 1.3.1.25
   cis-1,2-dihydroxycyclohexa-3,5-diene-1-carboxylate + Nicotinamide adenine dinucleotide -> Catechol + Carbon dioxide + proton + Nicotinamide adenine dinucleotide - reduced  (cytosol)
   Genes: WP_000347633.1
   MetaNetX MNXR989

3. benzoylformate carboxy-lyase (BZLFCL)
   Benzoylformate + proton <-> Benzaldehyde + Carbon dioxide  (cytosol)
   Genes: BE33_RS14415